2702.528 (emmamglass/bacterialvaginosis_interactions): Lysine biosynthesis
Organism: Gardnerella vaginalis
11 reactions and 25 genes.
The model file names no subsystems; reactions are grouped by the subsystem or pathway that their identifiers have in BiGG, VMH, KEGG or MetaCyc, so a group may be only a fragment of its pathway.
Gene identifiers with a prefix, such as smn:SMA_2059, appear to be sequence matches in KEGG and can belong to other species.

reaction | equation | compartment | EC | gene rule | PMID
Succinyl-Coa:2,3,4,5-Tetrahydropyridine-2,6-Dicarboxylate N-Succinyltransferase | Succinyl-CoA + tetrahydrodipicolinate + H2O ⇌ N-Succinyl-L-2-amino-6-oxopimelate + CoA | cytosol | 2.3.1.117 | smn:SMA_2059 or lre:Lreu_0613 | -
Acetyl-L,L-diaminopimelate aminotransferase | 2-Oxoglutarate + N-acetyl-LL-2,6-diaminopimelate ⇌ L-2-Acetamido-6-oxopimelate + L-Glutamate | cytosol | 2.6.1.- | lrt:LRI_1164 or lrr:N134_06735 or lor:AYI71_03375 or lrt:LRI_1289 or lrr:N134_00255 | -
2-Aminoadipic Aminotransferase | L-2-Aminoadipate + 2-Oxoglutarate ⇌ 2-Oxoadipate + L-Glutamate | cytosol | 2.6.1.39 | bpro:PMF13cell1_04093 or mas:Mahau_2250 or lre:Lreu_0310 | -
Acetyl-CoA:L-2,3,4,5-tetrahydrodipicolinate N2-acetyltransferase | H2O + Acetyl-CoA + tetrahydrodipicolinate ⇌ L-2-Acetamido-6-oxopimelate + CoA | cytosol | 2.3.1.89 | erm:EYR00_10605 | -
N-Succinyl-LL-2,6-diaminoheptanedioate amidohydrolase | N-Succinyl-L-2,6-diaminopimelate + H2O ⇌ Succinate + LL-2,6-Diaminopimelate | cytosol | 3.5.1.18 | smc:SmuNN2025_0212 or sik:K710_1617 or lcu:PL11_006070 or bsol:FSW04_09220 or lrr:N134_01970 or lre:Lreu_1544 or stv:V470_09210 or sazo:D1868_05610 | -
N6-Acetyl-LL-2,6-diaminoheptanedioate amidohydrolase | N-acetyl-LL-2,6-diaminopimelate + H2O ⇌ Acetate + LL-2,6-Diaminopimelate | cytosol | 3.5.1.47 | lrr:N134_03390 | -
DAPE | LL-2,6-Diaminopimelate ⇌ meso-2,6-Diaminopimelate | cytosol | 5.1.1.7 | lor:AYI71_03410 | -
DAP-decarboxylase | meso-2,6-Diaminopimelate + H+ → CO2 + L-Lysine | cytosol | 4.1.1.20 | lru:HMPREF0538_21855 | -
(S)-2,3,4,5-tetrahydropyridine-2,6-dicarboxylate:NAD(P)+ oxidoreductase | NAD + tetrahydrodipicolinate ⇌ Dihydrodipicolinate + NADH + H+ | cytosol | 1.3.1.26 | lor:AYI71_03380 | -
(S)-2,3,4,5-tetrahydropyridine-2,6-dicarboxylate:NAD(P)+ oxidoreductase | NADP + tetrahydrodipicolinate ⇌ NADPH + H+ + Dihydrodipicolinate | cytosol | 1.3.1.26 | lor:AYI71_03380 | -
UDP-N-acetylmuramoyl-L-alanyl-D-glutamyl-meso-2,6-diaminopimeloyl-D-alanyl-D-alanine synthetase | UDP-N-acetylmuramoyl-L-alanyl-D-gamma-glutamyl-meso-2-6-diaminopimelate + ATP + Ala-Ala ⇌ ADP + Phosphate + H+ + UDP-N-acetylmuramoyl-L-alanyl-D-glutamyl-6-carboxy-L-lysyl-D-alanyl- D-alanine | cytosol | 6.3.2.10, 6.3.2.15 | kim:G3T16_04170 or lre:Lreu_0243 | -